A KEGG organism pathway
Organism: Zingiber officinale (ginger) (Eukaryotes > Plants > Monocots > Ginger family) (part 4 of 7)
Projected from a reference pathway through KEGG orthologs, so not all of it need apply to this organism.

[Further reactions]
Protein C-terminal S-farnesyl-L-cysteine <=> Protein C-terminal S-farnesyl-L-cysteine methyl ester. S-Adenosyl-L-methionine + Protein C-terminal S-farnesyl-L-cysteine <=> S-Adenosyl-L-homocysteine + Protein C-terminal S-farnesyl-L-cysteine methyl ester (R04496, EC 2.1.1.100). Catalysed by protein-S-isoprenylcysteine O-methyltransferase: 122027321, 122029576, 122030833, 122035384.
Farnesylcysteine <=> 2-trans,6-trans-Farnesal. Farnesylcysteine + Oxygen + H2O <=> 2-trans,6-trans-Farnesal + L-Cysteine + Hydrogen peroxide (R09562, EC 1.8.3.5, 1.8.3.6). Catalysed by prenylcysteine oxidase / farnesylcysteine lyase: 121980544, 121984447.
Protein C-terminal S-farnesyl-L-cysteine <=> Protein C-terminal S-farnesyl-L-cysteine methyl ester. Protein C-terminal S-farnesyl-L-cysteine + Methanol <=> Protein C-terminal S-farnesyl-L-cysteine methyl ester + H2O (R09846, EC 3.1.1.-). Catalysed by prenylcysteine alpha-carboxyl methylesterase: 121970430, 122028848, 122037590, 122037825.
Lanosterol <=> 4,4-Dimethyl-5alpha-cholesta-8,14,24-trien-3beta-ol. Lanosterol + 6 Reduced ferredoxin + 6 H+ + 3 Oxygen <=> 4,4-Dimethyl-5alpha-cholesta-8,14,24-trien-3beta-ol + Formate + 6 Oxidized ferredoxin + 4 H2O (R12323, EC 1.14.15.36). Catalysed by sterol 14alpha-demethylase: 121967512, 122052742.
Zymosterol <=> 5alpha-Cholest-8-en-3beta-ol. Zymosterol + NADPH + H+ <=> 5alpha-Cholest-8-en-3beta-ol + NADP+ (R07498, EC 1.3.1.72). Catalysed by Delta24-sterol reductase: 122020729, 122022565, 122041441, 122045942.
Acyl-carrier protein + Malonyl-CoA <=> Malonyl-[acyl-carrier protein]. Malonyl-CoA + Acyl-carrier protein <=> CoA + Malonyl-[acyl-carrier protein] (R01626, EC 2.3.1.39). Catalysed by [acyl-carrier-protein] S-malonyltransferase: 122040486, 122045009.
Acetyl-CoA + Oxaloacetate <=> Citrate. ATP + Citrate + CoA <=> ADP + Orthophosphate + Acetyl-CoA + Oxaloacetate (R00352, EC 2.3.3.8). Catalysed by ATP citrate (pro-S)-lyase: 121980350, 121988965, 121991692, 121991693, 121991981, 121995581, 121995895, 122037982, 122038774, 122040939, 122045446.
Acetyl-CoA <=> Malonyl-CoA. ATP + Acetyl-CoA + HCO3- <=> ADP + Orthophosphate + Malonyl-CoA (R00742, EC 6.4.1.2). Catalysed by acetyl-CoA carboxylase, biotin carboxylase subunit: 121969150, 121993239, 122004448, 122007106, 122037257, 122037809; acetyl-CoA carboxylase carboxyl transferase subunit alpha: 121971057, 121976604, 122031085, 122033687; acetyl-CoA carboxylase carboxyl transferase subunit beta: 121986554, 122033396, accD (41826171); acetyl-CoA carboxylase biotin carboxyl carrier protein: 121970403, 121971519, 121972086, 121975477, 121977093, 122030158, 122041910, 122046436; acetyl-CoA carboxylase / biotin carboxylase 1: 121984573.
Acetaldehyde <=> Acetate. Acetaldehyde + NAD+ + H2O <=> Acetate + NADH + H+ (R00710, EC 1.2.1.3). Catalysed by aldehyde dehydrogenase (NAD+): 121967559, 121982356, 121986242, 122001027, 122005308, 122017739, 122027050, 122029435, 122040918, 122045429, 122049409, 122052791; aldehyde dehydrogenase family 7 member A1: 121988679, 121997609, 122041536, 122046049.
Acetate <=> Acetyl-CoA. ATP + Acetate + CoA <=> AMP + Diphosphate + Acetyl-CoA (R00235, EC 6.2.1.1). Catalysed by acetyl-CoA synthetase: 121967538, 122020106, 122021165, 122023872, 122025199, 122052766; acetate/butyrate---CoA ligase: 121988729, 121997660, 122041567, 122046082.
Propanoyl-CoA + Acetyl-CoA <=> 2-Methylacetoacetyl-CoA. Propanoyl-CoA + Acetyl-CoA <=> CoA + 2-Methylacetoacetyl-CoA (R00927, EC 2.3.1.16). Catalysed by acetyl-CoA acyltransferase 1: 121969969, 121975085, 121990097, 121993897, 122009325, 122015913, 122047595.
cis-beta-D-Glucosyl-2-hydroxycinnamate <=> cis-2-Hydroxycinnamate. cis-beta-D-Glucosyl-2-hydroxycinnamate + H2O <=> cis-2-Hydroxycinnamate + D-Glucose (R04998, EC 3.2.1.21). Catalysed by beta-glucosidase: 121967553, 121972442, 121981973, 121982251, 121982257, 121982265, 121983929, 121985829, 121988611, 121989276, 121996330, 121997490, 121998224, 122002615, 122006856, 122012696, 122013476, 122014705, 122019072, 122021460, 122025310, 122026335, 122028244, 122031982, 122034461, 122038167, 122038168, 122038169, 122038298, 122041563, 122046074, 122052784; beta-glucosidase: 121977147, 121981951, 121982555, 121983827, 121983828, 121985797, 122008450, 122010271, 122011979, 122011980, 122014997, 122016800, 122020131, 122023850, 122026847, 122037002, 122041743, 122046266, 122053581, 122055839; beta-glucosidase: 121969960, 121975091, 121979977, 121981611, 121983205, 121983206, 121983207, 121983764, 121983766, 121983767, 121983768, 121983769, 121983770, 121985314, 121986957, 121990980, 121993980, 121996192, 121996216, 122009687, 122009688, 122009689, 122009692, 122010881, 122010919, 122010920, 122013810, 122013848, 122013851, 122016697, 122017714, 122019567, 122019568, 122022823, 122022916, 122023095, 122023304, 122023305, 122032125, 122034819, 122037073, 122037074, 122037075, 122037076, 122037077, 122037078, 122037079, 122038444, 122040384, 122048082, 122048083, 122050592, 122050595, 122050598, 122050673, 122050699, 122050705, 122050706, 122055037, 122055041, 122055119, 122055124, 122055128.
trans-Cinnamate <=> Cinnamoyl-CoA. ATP + trans-Cinnamate + CoA <=> AMP + Diphosphate + Cinnamoyl-CoA (R02255, EC 6.2.1.12). Catalysed by 4-coumarate--CoA ligase: 121967171, 121968584, 121969683, 121969848, 121974817, 121974968, 121980815, 121984690, 121992029, 121992030, 121995946, 121995949, 122000653, 122004942, 122018794, 122024408, 122026937, 122029363, 122032094, 122034217, 122037298, 122046452, 122046453, 122050622, 122052376, 122052377, 122052820, 122055064.
Cinnamoyl-CoA <=> p-Coumaroyl-CoA. Cinnamoyl-CoA + [Reduced NADPH---hemoprotein reductase] + Oxygen <=> p-Coumaroyl-CoA + [Oxidized NADPH---hemoprotein reductase] + H2O (R08815, EC 1.14.14.91). Catalysed by trans-cinnamate 4-monooxygenase: 121967555, 121988665, 121997591, 122016214, 122031866, 122034341, 122041523, 122046034, 122047857, 122052786.
p-Coumaroyl-CoA <=> p-Coumaroyl quinic acid. p-Coumaroyl-CoA + Quinate <=> CoA + p-Coumaroyl quinic acid (R07432, EC 2.3.1.133). Catalysed by shikimate O-hydroxycinnamoyltransferase: 121968169, 121968171, 121968176, 121968177, 122001509, 122040332, 122049698, 122051739, 122051740, 122051741, 122051744, 122051745, 122053667, 122053670, 122053672, 122054777, 122056267, 122056268, 122056270, 122056271.
p-Coumaroyl quinic acid <=> Chlorogenate. p-Coumaroyl quinic acid + [Reduced NADPH---hemoprotein reductase] + Oxygen <=> Chlorogenate + [Oxidized NADPH---hemoprotein reductase] + H2O (R04342, EC 1.14.14.96). Catalysed by 5-O-(4-coumaroyl)-D-quinate 3'-monooxygenase: 121971833, 122002816, 122007084, 122030545.
Caffeoyl-CoA <=> Chlorogenate. Caffeoyl-CoA + Quinate <=> CoA + Chlorogenate (R01945, EC 2.3.1.133). Catalysed by shikimate O-hydroxycinnamoyltransferase: 121968169, 121968171, 121968176, 121968177, 122001509, 122040332, 122049698, 122051739, 122051740, 122051741, 122051744, 122051745, 122053667, 122053670, 122053672, 122054777, 122056267, 122056268, 122056270, 122056271.
Caffeoyl-CoA <=> Eriodictyol chalcone. Caffeoyl-CoA + 3 Malonyl-CoA <=> Eriodictyol chalcone + 4 CoA + 3 CO2 (R07988, EC 2.3.1.74). Catalysed by chalcone synthase: 121967514, 121971532, 121981917, 121983267, 121985757, 121987822, 122010241, 122012867, 122016451, 122016453, 122017888, 122020636, 122020773, 122020803, 122021216, 122021907, 122024309, 122024592, 122024797, 122025800, 122052744.
p-Coumaroyl-CoA <=> p-Coumaroyl-diketide-CoA. p-Coumaroyl-CoA + Malonyl-CoA <=> p-Coumaroyl-diketide-CoA + CoA + CO2 (R08805, EC 2.3.1.218). Catalysed by phenylpropanoylacetyl-CoA synthase: 121988370, 122021150, 122024688, 122038700, 122042917, 122047442.
p-Coumaroyl-diketide-CoA <=> Demethoxycurcumin. p-Coumaroyl-diketide-CoA + Feruloyl-CoA + H2O <=> Demethoxycurcumin + 2 CoA + CO2 (R08808, EC 2.3.1.217). Catalysed by curcumin synthase: 122020719, 122021391, 122024435, 122025085.
Very-long-chain acyl-CoA + Malonyl-CoA <=> Very-long-chain 3-oxoacyl-CoA. Very-long-chain acyl-CoA + Malonyl-CoA <=> Very-long-chain 3-oxoacyl-CoA + CO2 + CoA (R10825, EC 2.3.1.199). Catalysed by 3-ketoacyl-CoA synthase: 121968681, 121971538, 121976116, 121981098, 121981155, 121981157, 121981273, 121982067, 121982614, 121983374, 121984898, 121985036, 121985938, 121986838, 121987240, 121987663, 121987920, 121988863, 121989013, 121989040, 121989836, 121991816, 121992700, 121995723, 121996659, 121997818, 121997951, 121997999, 121998793, 122001312, 122001562, 122001895, 122002446, 122005603, 122005855, 122006171, 122006698, 122008567, 122011496, 122012377, 122012767, 122013621, 122015696, 122017288, 122019752, 122021101, 122021581, 122023809, 122023843, 122024685, 122024888, 122025346, 122026956, 122038070, 122038661, 122041267, 122042756, 122045760, 122047266, 122051482, 122055081.
Malonyl-CoA <=> Dodecanoyl-[acyl-carrier protein]. Malonyl-CoA + Acetyl-CoA <=> Dodecanoyl-[acyl-carrier protein] (R11671). Catalysed by 3-oxoacyl-[acyl-carrier protein] reductase: 121989589, 121989590, 121989592, 121990685, 121990686, 121992357, 121994540, 121994541, 121995448, 121998532, 122036421, 122041929, 122046451; enoyl-[acyl-carrier protein] reductase I: 121972532, 121990850, 121992087, 121996022, 122022886, 122029147, 122035901, 122037120, 122043180, 122047709, 122054721; [acyl-carrier-protein] S-malonyltransferase: 122040486, 122045009.
4-Hydroxybenzoate + all-trans-Nonaprenyl diphosphate <=> 3-Nonaprenyl-4-hydroxybenzoate. all-trans-Nonaprenyl diphosphate + 4-Hydroxybenzoate <=> Diphosphate + 3-Nonaprenyl-4-hydroxybenzoate (R07273, EC 2.5.1.39). Catalysed by 4-hydroxybenzoate polyprenyltransferase: 122012349, 122016600.
(9Z,12Z,15Z)-Octadecatrienoic acid <=> 9(S)-HPOT. (9Z,12Z,15Z)-Octadecatrienoic acid + Oxygen <=> 9(S)-HPOT (R07864, EC 1.13.11.12). Catalysed by lipoxygenase: 121971527, 121976126, 121991523, 121991926, 121993195, 121995412, 121995832, 121997162, 122008543, 122014387, 122018473, 122018938, 122019774, 122023414, 122023513, 122023522, 122023548, 122023558, 122024231, 122025788, 122051799, 122054776, 122054783, 122054792, 122056330.
9(S)-HPOT <=> 9,10-EOT. 9(S)-HPOT <=> 9,10-EOT + H2O (R07865, EC 4.2.1.92). Catalysed by hydroperoxide dehydratase: 121975446, 122009031, 122009906, 122009907, 122010008, 122015582, 122016390, 122016663, 122017767, 122021862, 122022276, 122034245.
9(S)-HPOT <=> 3,6-Nonadienal + 9-Oxononanoic acid. 9(S)-HPOT <=> 9-Oxononanoic acid + 3,6-Nonadienal (R07868). Catalysed by hydroperoxide lyase: 122020424, 122020426, 122024536, 122024548.
(9Z,12Z,15Z)-Octadecatrienoic acid <=> 2(R)-HPOT. (9Z,12Z,15Z)-Octadecatrienoic acid + Oxygen <=> 2(R)-HPOT (R12775, EC 1.13.11.92). Catalysed by fatty acid alpha-dioxygenase: 122050328, 122051689, 122056220.
13(S)-HPOT <=> 3-Hexenal + 12-Oxo-9(Z)-dodecenoic acid. 13(S)-HPOT <=> 12-Oxo-9(Z)-dodecenoic acid + 3-Hexenal (R07870). Catalysed by hydroperoxide lyase: 122020424, 122020426, 122024536, 122024548.
3-Hexenal <=> 3-Hexenol. 3-Hexenal + NADH + H+ <=> 3-Hexenol + NAD+ (R10783, EC 1.1.1.1). Catalysed by alcohol dehydrogenase class-P: 122027033, 122029441, 122032124, 122034407, 122050939, 122051429, 122051430, 122055516, 122055666, 122055667.
L-Phenylalanine <=> (E)-Phenylacetaldoxime. L-Phenylalanine + 2 Oxygen + 2 [Reduced NADPH---hemoprotein reductase] <=> (E)-Phenylacetaldoxime + 2 [Oxidized NADPH---hemoprotein reductase] + CO2 + 3 H2O (R09578, EC 1.14.14.40). Catalysed by phenylalanine N-monooxygenase: 121972572.
L-Cysteine + Hydrogen cyanide <=> 3-Cyano-L-alanine. L-Cysteine + Hydrogen cyanide <=> Hydrogen sulfide + 3-Cyano-L-alanine (R03524, EC 4.4.1.9). Catalysed by L-3-cyanoalanine synthase/ cysteine synthase: 122041004, 122045512.
3-Cyano-L-alanine <=> L-Aspartate. 3-Cyano-L-alanine + 2 H2O <=> L-Aspartate + Ammonia (R00486, EC 3.5.5.4). Catalysed by beta-cyano-L-alanine hydratase/nitrilase: 121967639, 121967641, 122052886, 122052887.
L-Aspartate <=> Oxaloacetate. L-Aspartate + 2-Oxoglutarate <=> Oxaloacetate + L-Glutamate (R00355, EC 2.6.1.1). Catalysed by aspartate aminotransferase, chloroplastic: 122031878, 122034202; aspartate aminotransferase, cytoplasmic: 122012384, 122016337, 122022673; aspartate aminotransferase, mitochondrial: 122020417, 122024200.
Oxaloacetate <=> Phosphoenolpyruvate. ATP + Oxaloacetate <=> ADP + Phosphoenolpyruvate + CO2 (R00341, EC 4.1.1.49). Catalysed by phosphoenolpyruvate carboxykinase (ATP): 121968489, 121969776, 121971950, 121974903, 121976972, 121999283, 121999556, 122019250, 122048167, 122051045, 122052430, 122054806, 122054875, 122055629.
Pyruvate <=> Phosphoenolpyruvate. ATP + Pyruvate <=> ADP + Phosphoenolpyruvate (R00200, EC 2.7.1.40). Catalysed by pyruvate kinase: 121969577, 121971383, 121971437, 121974713, 121976220, 121976280, 121979428, 121980950, 121984837, 121984902, 121989267, 121992040, 121995960, 121998215, 122001241, 122007990, 122008477, 122008522, 122012206, 122014280, 122014859, 122014976, 122015485, 122017074, 122019758, 122020031, 122022795, 122023554, 122024687, 122026153, 122026214, 122028783, 122032964, 122033577, 122037906, 122038400, 122045862, 122050973, 122053901, 122055547, 122055992.
Pyruvate <=> Acetyl-CoA. Pyruvate + CoA + NAD+ <=> Acetyl-CoA + CO2 + NADH + H+ (R00209, EC 1.2.1.104). Catalysed by pyruvate dehydrogenase E1 component subunit alpha: 121980925, 121981816, 121991890, 121995797, 122010131, 122032193, 122034686; pyruvate dehydrogenase E1 component subunit beta: 121967251, 121971115, 121976558, 122051360, 122052464, 122055731; dihydrolipoyl dehydrogenase: 121982037, 121985907, 122009962, 122015401, 122031834, 122034484; pyruvate dehydrogenase E2 component (dihydrolipoyllysine-residue acetyltransferase): 122001917, 122002722, 122004961, 122006968, 122017715, 122020248, 122024121, 122027536, 122029874, 122049388.
L-Phenylalanine <=> N-Hydroxy-L-phenylalanine. L-Phenylalanine + Oxygen + [Reduced NADPH---hemoprotein reductase] <=> N-Hydroxy-L-phenylalanine + [Oxidized NADPH---hemoprotein reductase] + H2O (R09579, EC 1.14.14.40). Catalysed by phenylalanine N-monooxygenase: 121972572.
N-Hydroxy-L-phenylalanine <=> N,N-Dihydroxy-L-phenylalanine. N-Hydroxy-L-phenylalanine + Oxygen + [Reduced NADPH---hemoprotein reductase] <=> N,N-Dihydroxy-L-phenylalanine + [Oxidized NADPH---hemoprotein reductase] + H2O (R09580, EC 1.14.14.40). Catalysed by phenylalanine N-monooxygenase: 121972572.
N,N-Dihydroxy-L-phenylalanine <=> (E)-Phenylacetaldoxime. N,N-Dihydroxy-L-phenylalanine <=> (E)-Phenylacetaldoxime + CO2 + H2O (R09581, EC 1.14.14.40). Catalysed by phenylalanine N-monooxygenase: 121972572.
Caffeate <=> Caffeoyl-CoA. ATP + Caffeate + CoA <=> AMP + Diphosphate + Caffeoyl-CoA (R01943, EC 6.2.1.12). Catalysed by 4-coumarate--CoA ligase: 121967171, 121968584, 121969683, 121969848, 121974817, 121974968, 121980815, 121984690, 121992029, 121992030, 121995946, 121995949, 122000653, 122004942, 122018794, 122024408, 122026937, 122029363, 122032094, 122034217, 122037298, 122046452, 122046453, 122050622, 122052376, 122052377, 122052820, 122055064.
Caffeate <=> Ferulate. S-Adenosyl-L-methionine + Caffeate <=> S-Adenosyl-L-homocysteine + Ferulate (R03366, EC 2.1.1.68). Catalysed by caffeic acid 3-O-methyltransferase / acetylserotonin O-methyltransferase / flavone 3'-O-methyltransferase: 122000275, 122032468, 122032830, 122034804.
Ferulate <=> Feruloyl-CoA. ATP + Ferulate + CoA <=> AMP + Diphosphate + Feruloyl-CoA (R02194, EC 6.2.1.12). Catalysed by 4-coumarate--CoA ligase: 121967171, 121968584, 121969683, 121969848, 121974817, 121974968, 121980815, 121984690, 121992029, 121992030, 121995946, 121995949, 122000653, 122004942, 122018794, 122024408, 122026937, 122029363, 122032094, 122034217, 122037298, 122046452, 122046453, 122050622, 122052376, 122052377, 122052820, 122055064.
5-Hydroxyferuloyl-CoA <=> 5-Hydroxyconiferaldehyde. 5-Hydroxyferuloyl-CoA + NADPH + H+ <=> 5-Hydroxyconiferaldehyde + CoA + NADP+ (R06569, EC 1.2.1.44). Catalysed by cinnamoyl-CoA reductase: 121982347, 121986230, 122042794, 122047311.
5-Hydroxyconiferaldehyde <=> 5-Hydroxyconiferyl alcohol. 5-Hydroxyconiferaldehyde + NADPH + H+ <=> 5-Hydroxyconiferyl alcohol + NADP+ (R06570, EC 1.1.1.195). Catalysed by cinnamyl-alcohol dehydrogenase: 121971031, 121976632, 122041490, 122045999, 122053194.
5-Hydroxyconiferyl alcohol <=> Sinapyl alcohol. 5-Hydroxyconiferyl alcohol + S-Adenosyl-L-methionine <=> Sinapyl alcohol + S-Adenosyl-L-homocysteine (R06577, EC 2.1.1.68). Catalysed by caffeic acid 3-O-methyltransferase / acetylserotonin O-methyltransferase / flavone 3'-O-methyltransferase: 122000275, 122032468, 122032830, 122034804.
Sinapyl alcohol <=> Syringyl lignin (R03919, EC 1.11.1.7). Catalysed by peroxidase: 121967181, 121967676, 121967795, 121967841, 121968466, 121968530, 121968654, 121969219, 121969595, 121969657, 121970099, 121970272, 121970685, 121971167, 121971169, 121971442, 121971832, 121971924, 121971928, 121972388, 121972720, 121972771, 121973092, 121973492, 121973496, 121973669, 121973671, 121973672, 121973720, 121973770, 121974334, 121974555, 121974732, 121974789, 121975360, 121975767, 121976210, 121976494, 121976496, 121976497, 121976498, 121976499, 121976875, 121977621, 121977687, 121977693, 121977694, 121977837, 121977883, 121977927, 121978233, 121978660, 121978688, 121978689, 121979728, 121979729, 121979730, 121979748, 121980320, 121980885, 121981873, 121981874, 121981875, 121982278, 121982981, 121983234, 121984231, 121984764, 121985720, 121985721, 121985722, 121985984, 121986162, 121986783, 121986784, 121986785, 121986787, 121986984, 121987056, 121987570, 121987571, 121988775, 121988776, 121988778, 121988785, 121988786, 121988928, 121989130, 121989530, 121989616, 121990185, 121990426, 121991843, 121991844, 121991845, 121993702, 121993976, 121995745, 121995746, 121995747, 121997180, 121997704, 121997709, 121997710, 121997873, 121998086, 121998461, 121998555, 121999741, 122000096, 122000366, 122000925, 122000926, 122000997, 122001149, 122001378, 122001825, 122002103, 122002549, 122003025, 122003692, 122004121, 122004475, 122005211, 122005212, 122005276, 122005434, 122005677, 122006359, 122006696, 122006796, 122007275, 122008200, 122008805, 122009538, 122010787, 122011369, 122011385, 122011402, 122011532, 122012577, 122012633, 122012663, 122012741, 122012772, 122012832, 122012880, 122012936, 122013234, 122013713, 122015777, 122015817, 122015830, 122016010, 122016051, 122016259, 122016593, 122016698, 122017019, 122017047, 122017880, 122017948, 122018628, 122018803, 122020302, 122020303, 122020332, 122021235, 122024028, 122024256, 122024338, 122024340, 122025629, 122026671, 122026714, 122026889, 122026900, 122027494, 122027594, 122028007, 122028096, 122028195, 122029054, 122029188, 122029402, 122029737, 122029955, 122031249, 122031979, 122032267, 122033771, 122034504, 122034537, 122036692, 122037295, 122038519, 122038520, 122038521, 122038524, 122038630, 122038690, 122038733, 122039480, 122039976, 122040229, 122040249, 122040819, 122041172, 122042064, 122042300, 122043971, 122045334, 122045673, 122046816, 122049352, 122049402, 122049408, 122049608, 122049627, 122050701, 122052024, 122052025, 122052384, 122052919, 122053016, 122053059, 122053213, 122053987, 122054211, 122056545, 122056546; peroxiredoxin 6: 121999897, 122005156.
5-Hydroxyferuloyl-CoA <=> Sinapoyl-CoA. 5-Hydroxyferuloyl-CoA + S-Adenosyl-L-methionine <=> Sinapoyl-CoA + S-Adenosyl-L-homocysteine (R06578, EC 2.1.1.104). Catalysed by caffeoyl-CoA O-methyltransferase: 121969176, 121974291, 121981392, 121981393, 121981395, 121985272.
Feruloyl-CoA <=> Feruloyl-diketide-CoA. Feruloyl-CoA + Malonyl-CoA <=> Feruloyl-diketide-CoA + CoA + CO2 (R08806, EC 2.3.1.218). Catalysed by phenylpropanoylacetyl-CoA synthase: 121988370, 122021150, 122024688, 122038700, 122042917, 122047442.
Feruloyl-diketide-CoA <=> Curcumin. Feruloyl-diketide-CoA + Feruloyl-CoA + H2O <=> Curcumin + 2 CoA + CO2 (R08810, EC 2.3.1.217). Catalysed by curcumin synthase: 122020719, 122021391, 122024435, 122025085.
Scopoletin <=> Scopolin. UDP-glucose + Scopoletin <=> UDP + Scopolin (R03594, EC 2.4.1.128). Catalysed by scopoletin glucosyltransferase: 121991181, 121995038, 121996285, 121999428, 121999961, 122003582, 122016711, 122023535, 122023673, 122023742, 122036499, 122048318, 122048419.
Ferulate <=> 5-Hydroxyferulic acid. Ferulate + NADPH + H+ + Oxygen <=> 5-Hydroxyferulic acid + NADP+ + H2O (R07440, EC 1.14.13.-). Catalysed by ferulate-5-hydroxylase: 121972788, 121978645, 122042436, 122043579, 122045507, 122046949, 122048184.
5-Hydroxyferulic acid <=> Sinapate. S-Adenosyl-L-methionine + 5-Hydroxyferulic acid <=> S-Adenosyl-L-homocysteine + Sinapate (R02379, EC 2.1.1.68). Catalysed by caffeic acid 3-O-methyltransferase / acetylserotonin O-methyltransferase / flavone 3'-O-methyltransferase: 122000275, 122032468, 122032830, 122034804.
Sinapate <=> Sinapoyl-CoA. ATP + Sinapate + CoA <=> AMP + Diphosphate + Sinapoyl-CoA (R02221, EC 6.2.1.12). Catalysed by 4-coumarate--CoA ligase: 121967171, 121968584, 121969683, 121969848, 121974817, 121974968, 121980815, 121984690, 121992029, 121992030, 121995946, 121995949, 122000653, 122004942, 122018794, 122024408, 122026937, 122029363, 122032094, 122034217, 122037298, 122046452, 122046453, 122050622, 122052376, 122052377, 122052820, 122055064.
5-Hydroxyferulic acid <=> 5-Hydroxyferuloyl-CoA. 5-Hydroxyferulic acid + CoA + ATP <=> 5-Hydroxyferuloyl-CoA + AMP + Diphosphate (R06583, EC 6.2.1.12). Catalysed by 4-coumarate--CoA ligase: 121967171, 121968584, 121969683, 121969848, 121974817, 121974968, 121980815, 121984690, 121992029, 121992030, 121995946, 121995949, 122000653, 122004942, 122018794, 122024408, 122026937, 122029363, 122032094, 122034217, 122037298, 122046452, 122046453, 122050622, 122052376, 122052377, 122052820, 122055064.
L-Tyrosine <=> 3,4-Dihydroxy-L-phenylalanine. Oxygen + 2 L-Tyrosine <=> 2 3,4-Dihydroxy-L-phenylalanine (R00031, EC 1.10.3.1). Catalysed by polyphenol oxidase: 122021896, 122021926, 122025797, 122050179, 122054690.
3,4-Dihydroxy-L-phenylalanine <=> Dopamine. 3,4-Dihydroxy-L-phenylalanine <=> Dopamine + CO2 (R02080, EC 4.1.1.28). Catalysed by aromatic-L-amino-acid/L-tryptophan decarboxylase: 122013665.
Dopamine <=> 3,4-Dihydroxyphenylacetaldehyde. Dopamine + H2O + Oxygen <=> 3,4-Dihydroxyphenylacetaldehyde + Ammonia + Hydrogen peroxide (R04300, EC 1.4.3.21). Catalysed by primary-amine oxidase: 121967587, 121984386, 122005554, 122014513, 122018916, 122022611, 122026437, 122028883, 122032765, 122033521, 122038341, 122046110.
L-Tyrosine <=> 3-(4-Hydroxyphenyl)pyruvate. L-Tyrosine + 2-Oxoglutarate <=> 3-(4-Hydroxyphenyl)pyruvate + L-Glutamate (R00734, EC 2.6.1.1, 2.6.1.5, 2.6.1.9). Catalysed by aspartate aminotransferase, chloroplastic: 122031878, 122034202; tyrosine aminotransferase: 121982140, 121986016, 122032086, 122034755; histidinol-phosphate aminotransferase: 121988301, 122038694; aspartate aminotransferase, cytoplasmic: 122012384, 122016337, 122022673; aspartate aminotransferase, mitochondrial: 122020417, 122024200; bifunctional aspartate aminotransferase and glutamate/aspartate-prephenate aminotransferase: 121971164, 121976504, 121980881, 121984758.
L-Tyrosine <=> Tyramine. L-Tyrosine <=> Tyramine + CO2 (R00736, EC 4.1.1.28). Catalysed by aromatic-L-amino-acid/L-tryptophan decarboxylase: 122013665.
Links L-Tyrosine and (E)-4-Hydroxyphenylacetaldoxime. L-Tyrosine + 2 Oxygen + 2 [Reduced NADPH---hemoprotein reductase] <=> (E)-4-Hydroxyphenylacetaldehyde oxime + 2 [Oxidized NADPH---hemoprotein reductase] + 3 H2O + CO2 (R10671, EC 1.14.14.36). Catalysed by tyrosine N-monooxygenase: 121977720, 122011939, 122013738, 122017325.
Caffeic aldehyde <=> Caffeoyl-CoA. Caffeic aldehyde + CoA + NADP+ <=> Caffeoyl-CoA + NADPH + H+ (R01941, EC 1.2.1.44). Catalysed by cinnamoyl-CoA reductase: 121982347, 121986230, 122042794, 122047311.
Caffeic aldehyde <=> Caffeyl alcohol. Caffeic aldehyde + NADPH + H+ <=> Caffeyl alcohol + NADP+ (R06571, EC 1.1.1.195). Catalysed by cinnamyl-alcohol dehydrogenase: 121971031, 121976632, 122041490, 122045999, 122053194.
Caffeyl alcohol <=> Coniferyl alcohol. Caffeyl alcohol + S-Adenosyl-L-methionine <=> Coniferyl alcohol + S-Adenosyl-L-homocysteine (R06575, EC 2.1.1.68). Catalysed by caffeic acid 3-O-methyltransferase / acetylserotonin O-methyltransferase / flavone 3'-O-methyltransferase: 122000275, 122032468, 122032830, 122034804.
Coniferyl alcohol <=> Guaiacyl lignin (R02596, EC 1.11.1.7). Catalysed by peroxidase: 121967181, 121967676, 121967795, 121967841, 121968466, 121968530, 121968654, 121969219, 121969595, 121969657, 121970099, 121970272, 121970685, 121971167, 121971169, 121971442, 121971832, 121971924, 121971928, 121972388, 121972720, 121972771, 121973092, 121973492, 121973496, 121973669, 121973671, 121973672, 121973720, 121973770, 121974334, 121974555, 121974732, 121974789, 121975360, 121975767, 121976210, 121976494, 121976496, 121976497, 121976498, 121976499, 121976875, 121977621, 121977687, 121977693, 121977694, 121977837, 121977883, 121977927, 121978233, 121978660, 121978688, 121978689, 121979728, 121979729, 121979730, 121979748, 121980320, 121980885, 121981873, 121981874, 121981875, 121982278, 121982981, 121983234, 121984231, 121984764, 121985720, 121985721, 121985722, 121985984, 121986162, 121986783, 121986784, 121986785, 121986787, 121986984, 121987056, 121987570, 121987571, 121988775, 121988776, 121988778, 121988785, 121988786, 121988928, 121989130, 121989530, 121989616, 121990185, 121990426, 121991843, 121991844, 121991845, 121993702, 121993976, 121995745, 121995746, 121995747, 121997180, 121997704, 121997709, 121997710, 121997873, 121998086, 121998461, 121998555, 121999741, 122000096, 122000366, 122000925, 122000926, 122000997, 122001149, 122001378, 122001825, 122002103, 122002549, 122003025, 122003692, 122004121, 122004475, 122005211, 122005212, 122005276, 122005434, 122005677, 122006359, 122006696, 122006796, 122007275, 122008200, 122008805, 122009538, 122010787, 122011369, 122011385, 122011402, 122011532, 122012577, 122012633, 122012663, 122012741, 122012772, 122012832, 122012880, 122012936, 122013234, 122013713, 122015777, 122015817, 122015830, 122016010, 122016051, 122016259, 122016593, 122016698, 122017019, 122017047, 122017880, 122017948, 122018628, 122018803, 122020302, 122020303, 122020332, 122021235, 122024028, 122024256, 122024338, 122024340, 122025629, 122026671, 122026714, 122026889, 122026900, 122027494, 122027594, 122028007, 122028096, 122028195, 122029054, 122029188, 122029402, 122029737, 122029955, 122031249, 122031979, 122032267, 122033771, 122034504, 122034537, 122036692, 122037295, 122038519, 122038520, 122038521, 122038524, 122038630, 122038690, 122038733, 122039480, 122039976, 122040229, 122040249, 122040819, 122041172, 122042064, 122042300, 122043971, 122045334, 122045673, 122046816, 122049352, 122049402, 122049408, 122049608, 122049627, 122050701, 122052024, 122052025, 122052384, 122052919, 122053016, 122053059, 122053213, 122053987, 122054211, 122056545, 122056546; peroxiredoxin 6: 121999897, 122005156.
Coniferyl alcohol <=> 5-Hydroxyconiferyl alcohol. Coniferyl alcohol + NADPH + H+ + Oxygen <=> 5-Hydroxyconiferyl alcohol + NADP+ + H2O (R06573, EC 1.14.13.-). Catalysed by ferulate-5-hydroxylase: 121972788, 121978645, 122042436, 122043579, 122045507, 122046949, 122048184.
Caffeic aldehyde <=> Coniferyl aldehyde. Caffeic aldehyde + S-Adenosyl-L-methionine <=> Coniferyl aldehyde + S-Adenosyl-L-homocysteine (R06574, EC 2.1.1.68). Catalysed by caffeic acid 3-O-methyltransferase / acetylserotonin O-methyltransferase / flavone 3'-O-methyltransferase: 122000275, 122032468, 122032830, 122034804.
Coniferyl aldehyde <=> Ferulate. Coniferyl aldehyde + H2O + NAD+ <=> Ferulate + NADH + H+ (R05700, EC 1.2.1.68). Catalysed by coniferyl-aldehyde dehydrogenase: 121970151, 121970152, 121975243, 121996889, 122000746, 122005034, 122009933, 122020710, 122052131, 122052145.
Coniferyl aldehyde <=> Ferulate. Coniferyl aldehyde + H2O + NADP+ <=> Ferulate + NADPH + H+ (R05701, EC 1.2.1.68). Catalysed by coniferyl-aldehyde dehydrogenase: 121970151, 121970152, 121975243, 121996889, 122000746, 122005034, 122009933, 122020710, 122052131, 122052145.
4-Coumaryl alcohol <=> p-Hydroxyphenyl lignin (R04007, EC 1.11.1.7). Catalysed by peroxidase: 121967181, 121967676, 121967795, 121967841, 121968466, 121968530, 121968654, 121969219, 121969595, 121969657, 121970099, 121970272, 121970685, 121971167, 121971169, 121971442, 121971832, 121971924, 121971928, 121972388, 121972720, 121972771, 121973092, 121973492, 121973496, 121973669, 121973671, 121973672, 121973720, 121973770, 121974334, 121974555, 121974732, 121974789, 121975360, 121975767, 121976210, 121976494, 121976496, 121976497, 121976498, 121976499, 121976875, 121977621, 121977687, 121977693, 121977694, 121977837, 121977883, 121977927, 121978233, 121978660, 121978688, 121978689, 121979728, 121979729, 121979730, 121979748, 121980320, 121980885, 121981873, 121981874, 121981875, 121982278, 121982981, 121983234, 121984231, 121984764, 121985720, 121985721, 121985722, 121985984, 121986162, 121986783, 121986784, 121986785, 121986787, 121986984, 121987056, 121987570, 121987571, 121988775, 121988776, 121988778, 121988785, 121988786, 121988928, 121989130, 121989530, 121989616, 121990185, 121990426, 121991843, 121991844, 121991845, 121993702, 121993976, 121995745, 121995746, 121995747, 121997180, 121997704, 121997709, 121997710, 121997873, 121998086, 121998461, 121998555, 121999741, 122000096, 122000366, 122000925, 122000926, 122000997, 122001149, 122001378, 122001825, 122002103, 122002549, 122003025, 122003692, 122004121, 122004475, 122005211, 122005212, 122005276, 122005434, 122005677, 122006359, 122006696, 122006796, 122007275, 122008200, 122008805, 122009538, 122010787, 122011369, 122011385, 122011402, 122011532, 122012577, 122012633, 122012663, 122012741, 122012772, 122012832, 122012880, 122012936, 122013234, 122013713, 122015777, 122015817, 122015830, 122016010, 122016051, 122016259, 122016593, 122016698, 122017019, 122017047, 122017880, 122017948, 122018628, 122018803, 122020302, 122020303, 122020332, 122021235, 122024028, 122024256, 122024338, 122024340, 122025629, 122026671, 122026714, 122026889, 122026900, 122027494, 122027594, 122028007, 122028096, 122028195, 122029054, 122029188, 122029402, 122029737, 122029955, 122031249, 122031979, 122032267, 122033771, 122034504, 122034537, 122036692, 122037295, 122038519, 122038520, 122038521, 122038524, 122038630, 122038690, 122038733, 122039480, 122039976, 122040229, 122040249, 122040819, 122041172, 122042064, 122042300, 122043971, 122045334, 122045673, 122046816, 122049352, 122049402, 122049408, 122049608, 122049627, 122050701, 122052024, 122052025, 122052384, 122052919, 122053016, 122053059, 122053213, 122053987, 122054211, 122056545, 122056546; peroxiredoxin 6: 121999897, 122005156.
5-O-Caffeoylshikimic acid <=> Caffeate. 5-O-Caffeoylshikimic acid + H2O <=> Caffeate + Shikimate (R10701, EC 3.1.1.-). Catalysed by caffeoylshikimate esterase: 121970382, 121970714, 121975456, 121975795, 121978471, 121987637, 121991817, 121992692, 121995724, 121996652, 122002735, 122006983, 122025345, 122037414, 122037416, 122038665, 122041615, 122043360, 122046121, 122047883, 122048910.

This pathway is Biosynthesis of secondary metabolites - Zingiber officinale (ginger).
KEGG pathway zof01110
